Path2Models BMID000000140740: Tryptophan metabolism
Organism: Burkholderia mallei (strain NCTC 10229)
25 reactions and 39 genes.
The model assigns no subsystems; reactions are grouped by the KEGG pathway of their KEGG reaction, so a group may be only a fragment of its pathway. Arrows are two-way because the pipeline did not curate directions.

1. (S)-3-Hydroxybutanoyl-CoA hydro-lyase (MNXR1863_i), EC 4.2.1.-, 4.2.1.116, 4.2.1.17, 4.2.1.55
   H2O + crotonoyl-CoA(4-) <=> (S)-3-hydroxybutanoyl-CoA(4-)  (intracellular)
   Genes: BMA10229_0930 or BMA10229_A1350 or BMA10229_A1822 or MetaCyc_GJI8_1822_MONOMER
   KEGG R03026

2. (S)-3-Hydroxybutanoyl-CoA:NAD+ oxidoreductase (MNXR2899_i), EC 1.1.1.157, 1.1.1.211, 1.1.1.35
   H(+) + NADH(2-) + acetoacetyl-CoA(4-) <=> (S)-3-hydroxybutanoyl-CoA(4-) + NAD(+)  (intracellular)
   Genes: BMA10229_A1822 or BMA10229_A2331 or BMA10229_A3376 or BMA10229_0985
   KEGG R01975

3. 2-oxoadipate dehydrogenase complex (MNXR103_i), EC 1.2.1.52, 1.2.4.2, 1.8.1.4, 2.3.1.61
   CoA + 2-oxoadipate(2-) + NAD(+) <=> NADH(2-) + CO(2) + glutaryl-CoA(5-)  (intracellular)
   Genes: BMA10229_A0166
   KEGG R01933

4. Glutaryl-CoA:(acceptor) 2,3-oxidoreductase (decarboxylating) (MNXR58248_i), EC 1.3.8.6, 1.3.99.7
   CO(2) + crotonoyl-CoA(4-) + a reduced electron-transfer flavoprotein <=> Electron-transferring flavoprotein + glutaryl-CoA(5-)  (intracellular)
   Genes: BMA10229_A2678
   KEGG R02488

5. L-tryptophan:oxygen 2-oxidoreductase (decarboxylating) (MNXR7538_i), EC 1.13.12.3
   dioxygen + L-tryptophan zwitterion <=> CO(2) + H2O + indole-3-acetamide  (intracellular)
   KEGG R00679

6. Indole-3-acetamide amidohydrolase (MNXR55042_i), EC 3.5.1.4
   H2O + indole-3-acetamide <=> NH4(+) + indole-3-acetate  (intracellular)
   Genes: BMA10229_0577 or BMA10229_1369 or BMA10229_A0768 or MetaCyc_GJI8_4048_MONOMER or MetaCyc_GJI8_768_MONOMER or MetaCyc_GJI8_975_MONOMER or MetaCyc_GJI8_3986_MONOMER or MetaCyc_GJI8_4776_MONOMER
   KEGG R03096

7. Indole-3-acetaldehyde:NAD+ oxidoreductase (MNXR654_i), EC 1.2.1.3
   H2O + indole-3-acetaldehyde + NAD(+) <=> 2 H(+) + NADH(2-) + indole-3-acetate  (intracellular)
   Genes: BMA10229_0587 or BMA10229_0678 or BMA10229_2162 or BMA10229_A0102 or BMA10229_A1552 or BMA10229_A3006 or MetaCyc_GJI8_102_MONOMER or MetaCyc_GJI8_3995_MONOMER or MetaCyc_GJI8_5568_MONOMER
   KEGG R02678

8. 3-Indoleacetonitrile aminohydrolase (MNXR3912_i), EC 3.5.5.1
   H(+) + indole-3-acetonitrile + 2 H2O <=> H(+) + NH4(+) + indole-3-acetate  (intracellular)
   Genes: BMA10229_A1110
   KEGG R03093

9. 5-Hydroxyindoleacetaldehyde:NAD+ oxidoreductase (MNXR275_i), EC 1.2.1.3
   2 H(+) + NADH(2-) + (5-hydroxyindol-3-yl)acetate <=> (5-hydroxyindol-3-yl)acetaldehyde + H2O + NAD(+)  (intracellular)
   Genes: BMA10229_0587 or BMA10229_0678 or BMA10229_2162 or BMA10229_A0102 or BMA10229_A1552 or BMA10229_A3006 or MetaCyc_GJI8_102_MONOMER or MetaCyc_GJI8_3995_MONOMER or MetaCyc_GJI8_5568_MONOMER
   KEGG R04903

10. 5-hydroxyindoleacetaldehyde:oxygen oxidoreductase (MNXR274_i), EC 1.2.3.1
   H(+) + (5-hydroxyindol-3-yl)acetate + hydrogen peroxide <=> (5-hydroxyindol-3-yl)acetaldehyde + H2O + dioxygen  (intracellular)
   Genes: BMA10229_0587 or BMA10229_0678 or BMA10229_2162 or BMA10229_A0102 or BMA10229_A1552 or BMA10229_A3006
   KEGG R04904

11. R02670 (MNXR46091_i), EC 1.11.1.21, 1.11.1.6
   2 H(+) + 2 hydrogen peroxide + 2 superoxide + Cinnavalininate <=> 2 3-hydroxyanthranilate + 4 dioxygen  (intracellular)
   Genes: BMA10229_0466 or BMA10229_A1169
   KEGG R02670

12. 3-Hydroxy-L-kynurenine hydrolase (MNXR2978_i), EC 3.7.1.3
   H2O + 3-hydroxy-L-kynurenine zwitterion <=> H(+) + L-alanine zwitterion + 3-hydroxyanthranilate  (intracellular)
   Genes: BMA10229_A2486 or MetaCyc_GJI8_2486_MONOMER
   KEGG R02668

13. 3-Hydroxyanthranilate:oxygen 3,4-oxidoreductase (decyclizing) (MNXR153_i), EC 1.13.11.6
   H(+) + cis,cis-2-amino-3-(3-oxoprop-1-enyl)but-2-enedioate <=> 3-hydroxyanthranilate + dioxygen  (intracellular)
   KEGG R02665

14. L-tryptophan:oxygen 2,3-oxidoreductase (decyclizing) (MNXR5138_i), EC 1.13.11.11, 1.13.11.52
   dioxygen + L-tryptophan zwitterion <=> N-formyl-L-kynurenine zwitterion  (intracellular)
   Genes: BMA10229_A2485
   KEGG R00678

15. N-Formyl-L-kynurenine amidohydrolase (MNXR2258_i), EC 3.5.1.9
   H(+) + L-kynurenine zwitterion + formate <=> N-formyl-L-kynurenine zwitterion + H2O  (intracellular)
   Genes: BMA10229_A2487
   KEGG R01959

16. Formylkynurenine hydrolase (MNXR3226_i), EC 3.7.1.3
   H(+) + N-formylanthranilate + L-alanine zwitterion <=> N-formyl-L-kynurenine zwitterion + H2O  (intracellular)
   Genes: BMA10229_A2486
   KEGG R03936

17. L-Kynurenine,NADPH:oxygen oxidoreductase (3-hydroxylating) (MNXR3185_i), EC 1.14.13.9
   H2O + NADP(+) + 3-hydroxy-L-kynurenine zwitterion <=> H(+) + L-kynurenine zwitterion + dioxygen + NADPH  (intracellular)
   KEGG R01960

18. L-Kynurenine hydrolase (MNXR3184_i), EC 3.7.1.3
   H2O + L-kynurenine zwitterion <=> H(+) + anthranilate + L-alanine zwitterion  (intracellular)
   Genes: BMA10229_A2486 or MetaCyc_GJI8_2486_MONOMER
   KEGG R00987

19. N-Formylanthranilate amidohydrolase (MNXR9861_i), EC 3.5.1.9
   H2O + N-formylanthranilate <=> H(+) + anthranilate + formate  (intracellular)
   Genes: BMA10229_A2487
   KEGG R00988

20. Aryl-formylamine amidohydrolase (MNXR9863_i), EC 3.5.1.9
   H2O + 5-hydroxy-N-formylkynurenine <=> H(+) + 5-hydroxy-L-kynurenine + formate  (intracellular)
   Genes: BMA10229_A2487
   KEGG R04911

21. Indole-3-acetamide hydro-lyase (MNXR15529_i), EC 4.2.1.84
   indole-3-acetamide <=> indole-3-acetonitrile + H2O  (intracellular)
   KEGG R04020

22. Acetyl-CoA:acetyl-CoA C-acetyltransferase (MNXR341_i), EC 2.3.1.16, 2.3.1.9
   CoA + acetoacetyl-CoA(4-) <=> 2 acetyl-CoA(4-)  (intracellular)
   Genes: BMA10229_A0086 or BMA10229_A0091 or BMA10229_A1823 or BMA10229_A2010 or BMA10229_A3378
   KEGG R00238

23. S-Adenosyl-L-homocysteine:N-acetylserotonin O-methyltransferase (MNXR456_i), EC 2.1.1.4
   H(+) + melatonin + S-adenosyl-L-homocysteine <=> S-adenosyl-L-methionine + N-acetylserotonin  (intracellular)
   Genes: BMA10229_A2981
   KEGG R03130

24. S-Adenosyl-L-methionine:N-acetylserotonin O-methyltransferase (MNXR54974_i), EC 2.1.1.4
   H(+) + S-adenosyl-L-homocysteine + 5-Methoxyindoleacetate <=> S-adenosyl-L-methionine + (5-hydroxyindol-3-yl)acetate  (intracellular)
   Genes: BMA10229_A2981
   KEGG R04905

25. R04293 (MNXR4558_i)
   H2O + quinolinate(2-) <=> cis,cis-2-amino-3-(3-oxoprop-1-enyl)but-2-enedioate  (intracellular)
   KEGG R04293

Genes: BMA10229_A1822, BMA10229_A2331, BMA10229_A3376, BMA10229_0985, BMA10229_0930, BMA10229_A1350, MetaCyc_GJI8_1822_MONOMER, BMA10229_A0086, BMA10229_A0091, BMA10229_A1823, BMA10229_A2010, BMA10229_A3378, BMA10229_A2678, BMA10229_0466, BMA10229_A1169, BMA10229_A2981, BMA10229_A2487, BMA10229_A0166, BMA10229_A2486, MetaCyc_GJI8_2486_MONOMER, BMA10229_A2485, BMA10229_0587, BMA10229_0678, BMA10229_2162, BMA10229_A0102, BMA10229_A1552, BMA10229_A3006, MetaCyc_GJI8_102_MONOMER, MetaCyc_GJI8_3995_MONOMER, MetaCyc_GJI8_5568_MONOMER, BMA10229_0577, BMA10229_1369, BMA10229_A0768, MetaCyc_GJI8_4048_MONOMER, MetaCyc_GJI8_768_MONOMER, MetaCyc_GJI8_975_MONOMER, MetaCyc_GJI8_3986_MONOMER, MetaCyc_GJI8_4776_MONOMER, BMA10229_A1110